SRR22360824_bin.17 (ParkinsonLab/Chicken_microbiome): glucose and glucose-1-phosphate degradation
Organism: an organism or community that the file does not name
5 reactions and 1 gene.

reaction | equation | compartment | EC | gene rule | PMID
rxn00704_c0: alpha-D-Glucose 1-phosphate 1,6-phosphomutase | Glucose-1-phosphate <=> D-glucose-6-phosphate | cytosol | 5.4.2.2, 2.7.5.1 | k141_134918_137103_135577 | -
rxn00778_c0: D-Ribose 1,5-phosphomutase | Ribose 1-phosphate <=> ribose-5-phosphate | cytosol | 5.4.2.2, 2.7.5.1 | k141_134918_137103_135577 | -
rxn02379_c0: alpha-D-Hexose 1-phosphate 1,6-phosphomutase | alpha-D-Hexose 1-phosphate <=> alpha-D-Hexose 6-phosphate | cytosol | 5.4.2.2, 2.7.5.1 | k141_134918_137103_135577 | -
rxn12204_c0: alpha-D-glucose 1,6-phosphomutase | Glucose-1-phosphate <=> beta-D-Glucose 6-phosphate | cytosol | 5.4.2.2, 2.7.5.1 | k141_134918_137103_135577 | -
rxn15115_c0: D-Ribose 1,5-phosphomutase | Ribose 1-phosphate <=> alpha-D-Ribose 5-phosphate | cytosol | 5.4.2.2, 2.7.5.1 | k141_134918_137103_135577 | -